# Biotin metabolism - Microbulbifer sp. GL-2
KEGG pathway micz00780
Organism: Microbulbifer sp. GL-2 (Prokaryotes > Bacteria > other Gammaproteobacteria > Microbulbifer)
The steps and any description are KEGG's general ones. This genome's genes are matched to them by orthology.
Class: Metabolism > Metabolism of cofactors and vitamins

Biotin (vitamin H or vitamin B7) is the essential cofactor of biotin-dependent carboxylases, such as pyruvate carboxylase and acetyl-CoA carboxylase. Mammals cannot synthesize biotin, while in bacteria, fungi, and plants it is synthesized from pimelate thioester through different pathways. In E. coli and many organisms, pimelate thioester is derived from malonyl-ACP. The pathway starts with the methylation to malonyl-ACP methyl ester, followed by the fatty acid chain elongation cycle to form pimeloyl-ACP methyl ester, which is then demethylated to form pimeloyl-ACP. Pimeloyl-ACP is converted to biotin through the final four steps in the biotin bicyclic ring assembly, which are conserved among biotin-producing organisms. In B. subtilis, biotin is derived from pimeloyl-ACP formed by oxidative cleavage of long-chain acyl-ACPs. Some bacteria synthesize biotin from pimeloyl-CoA derived from pimelate. Biotin is covalently attached to biotin-dependent carboxylase by biotin protein ligase, also known as holocarboxylase synthase in mammals, to form an active holocarboxylase. After degradation of the biotinylated carboxylase into biocytin, it is further degraded by biotinidase to release free biotin, which is recycled in holocarboxylase synthesis. Biotin is catabolized by beta-oxidation of the valeric acid side chain or oxidation of sulfur in the heterocyclic ring.

## Biotin biosynthesis, pimeloyl-ACP/CoA => biotin (module M00123, complete in this genome)
Step 1: Pimeloyl-[acyl-carrier protein] => 8-Amino-7-oxononanoate. Pimeloyl-[acyl-carrier protein] + L-Alanine <=> 8-Amino-7-oxononanoate + Acyl-carrier protein + CO2 (R10124, EC 2.3.1.47). Catalysed by 8-amino-7-oxononanoate synthase: bioF (GL2_09910).
Step 2: New starting compound: Pimeloyl-CoA => 8-Amino-7-oxononanoate. Pimeloyl-CoA + L-Alanine <=> 8-Amino-7-oxononanoate + CoA + CO2 (R03210, EC 2.3.1.47). Catalysed by 8-amino-7-oxononanoate synthase: bioF.
Step 3: 8-Amino-7-oxononanoate => 7,8-Diaminononanoate. S-Adenosyl-L-methionine + 8-Amino-7-oxononanoate <=> S-Adenosyl-4-methylthio-2-oxobutanoate + 7,8-Diaminononanoate (R03231, EC 2.6.1.62). Catalysed by adenosylmethionine---8-amino-7-oxononanoate aminotransferase: bioA (GL2_26120).
Step 4: 7,8-Diaminononanoate => Dethiobiotin. ATP + 7,8-Diaminononanoate + CO2 <=> ADP + Orthophosphate + Dethiobiotin (R03182, EC 6.3.3.3). Catalysed by dethiobiotin synthetase: bioD (GL2_09880).
Step 5: Dethiobiotin => Biotin. Dethiobiotin + Sulfur donor + 2 S-Adenosyl-L-methionine + 2 e- + 2 H+ <=> Biotin + 2 L-Methionine + 2 5'-Deoxyadenosine (R01078, EC 2.8.1.6). Catalysed by biotin synthase: bioB (GL2_09920).

## Pimeloyl-ACP biosynthesis, BioC-BioH pathway, malonyl-ACP => pimeloyl-ACP (module M00572, partly present)
Step 1: Malonyl-[acyl-carrier protein] => Malonyl-[acp] methyl ester. S-Adenosyl-L-methionine + Malonyl-[acyl-carrier protein] <=> S-Adenosyl-L-homocysteine + Malonyl-[acp] methyl ester (R09543, EC 2.1.1.197). Catalysed by malonyl-CoA O-methyltransferase: GL2_09900.
Step 2: Malonyl-[acp] methyl ester => 3-Ketoglutaryl-[acp] methyl ester. Malonyl-[acp] methyl ester + Malonyl-[acyl-carrier protein] <=> 3-Ketoglutaryl-[acp] methyl ester + CO2 + Acyl-carrier protein (R10115, EC 2.3.1.179, 2.3.1.41). Catalysed by 3-oxoacyl-[acyl-carrier-protein] synthase I: GL2_08030, GL2_12750; 3-oxoacyl-[acyl-carrier-protein] synthase II: fabF_2 (GL2_38340), fabF_1 (GL2_12720).
Step 3: 3-Ketoglutaryl-[acp] methyl ester => 3-Hydroxyglutaryl-[acp] methyl ester. 3-Ketoglutaryl-[acp] methyl ester + NADPH + H+ <=> 3-Hydroxyglutaryl-[acp] methyl ester + NADP+ (R10116, EC 1.1.1.100). Catalysed by 3-oxoacyl-[acyl-carrier protein] reductase: GL2_35150, fabG_2 (GL2_38360), GL2_02140, fabG_1 (GL2_12730), GL2_18990.
Step 4: 3-Hydroxyglutaryl-[acp] methyl ester => Enoylglutaryl-[acp] methyl ester. 3-Hydroxyglutaryl-[acp] methyl ester <=> Enoylglutaryl-[acp] methyl ester + H2O (R10117, EC 4.2.1.59). Catalysed by 3-hydroxyacyl-[acyl-carrier-protein] dehydratase: fabZ (GL2_00910).
Step 5: Enoylglutaryl-[acp] methyl ester => Glutaryl-[acp] methyl ester. Reaction R10118. No gene is listed for this step.
Step 6: Glutaryl-[acp] methyl ester => 3-Ketopimeloyl-[acp] methyl ester. Glutaryl-[acp] methyl ester + Malonyl-[acyl-carrier protein] <=> 3-Ketopimeloyl-[acp] methyl ester + CO2 + Acyl-carrier protein (R10119, EC 2.3.1.179, 2.3.1.41). Catalysed by 3-oxoacyl-[acyl-carrier-protein] synthase I: GL2_08030, GL2_12750; 3-oxoacyl-[acyl-carrier-protein] synthase II: fabF_2, fabF_1.
Step 7: 3-Ketopimeloyl-[acp] methyl ester => 3-Hydroxypimeloyl-[acp] methyl ester. 3-Ketopimeloyl-[acp] methyl ester + NADPH + H+ <=> 3-Hydroxypimeloyl-[acp] methyl ester + NADP+ (R10120, EC 1.1.1.100). Catalysed by 3-oxoacyl-[acyl-carrier protein] reductase: GL2_35150, fabG_2, GL2_02140, fabG_1, GL2_18990.
Step 8: 3-Hydroxypimeloyl-[acp] methyl ester => Enoylpimeloyl-[acp] methyl ester. 3-Hydroxypimeloyl-[acp] methyl ester <=> Enoylpimeloyl-[acp] methyl ester + H2O (R10121, EC 4.2.1.59). Catalysed by 3-hydroxyacyl-[acyl-carrier-protein] dehydratase: fabZ.
Step 9: Enoylpimeloyl-[acp] methyl ester => Pimeloyl-[acyl-carrier protein] methyl ester. Reaction R10122. No gene is listed for this step.
Step 10: Pimeloyl-[acyl-carrier protein] methyl ester => Pimeloyl-[acyl-carrier protein]. Reaction R09725. No gene is listed for this step.

## Further reactions
* 8-Amino-7-(carboxyamino)nonanoate => Dethiobiotin. 8-Amino-7-(carboxyamino)nonanoate + ATP <=> Dethiobiotin + ADP + Orthophosphate (R12934, EC 6.3.3.3). Catalysed by dethiobiotin synthetase: bioD.
* Biotin => Biotinyl-5'-AMP. ATP + Biotin <=> Diphosphate + Biotinyl-5'-AMP (R01074, EC 6.3.4.15). Catalysed by BirA family transcriptional regulator, biotin operon repressor / biotin---[acetyl-CoA-carboxylase] ligase: birA (GL2_08820).
* Biotinyl-5'-AMP => Holo-[carboxylase]. Biotinyl-5'-AMP + Apo-[carboxylase] <=> AMP + Holo-[carboxylase] (R05145, EC 6.3.4.15). Catalysed by BirA family transcriptional regulator, biotin operon repressor / biotin---[acetyl-CoA-carboxylase] ligase: birA.

## Modules complete in this genome
* Biotin biosynthesis, pimeloyl-ACP/CoA => biotin (M00123)
